One subsystem of Gut microbiome atlas model msp_0893, a genome-scale metabolic model of Faecalibacterium prausnitzii 2 (metagenomic species pangenome msp_0893): 154 reactions.
The model file names no subsystems; reactions are grouped by the subsystem or pathway that their identifiers have in BiGG, VMH, KEGG or MetaCyc, so a group may be only a fragment of its pathway.

- Cl- [boundary] <-> Cl- [cytosol]. t_Cl, no gene assigned.
- Sulfate [boundary] <-> Sulfate [cytosol]. t_Sulfate, no gene assigned.
- Cu2+ [boundary] <-> Cu2+ [cytosol]. t_Cu2+, no gene assigned.
- Mg [boundary] <-> Mg [cytosol]. t_Mg, no gene assigned.
- Ca2+ [boundary] <-> Ca2+ [cytosol]. t_Ca2+, no gene assigned.
- NH3 [boundary] <-> NH3 [cytosol]. t_NH3, no gene assigned.
- H2O [boundary] <-> H2O [cytosol]. t_H2O, no gene assigned.
- Biomass [boundary] <-> Biomass [cytosol]. t_Biomass, no gene assigned.
- Butyrate [boundary] <-> Butyrate [cytosol]. t_Butyrate, no gene assigned.
- D-Lactate [boundary] <-> D-Lactate [cytosol]. t_D-Lactate, no gene assigned.
- Ethanol [boundary] <-> Ethanol [cytosol]. t_Ethanol, no gene assigned.
- Formate [boundary] <-> Formate [cytosol]. t_Formate, no gene assigned.
- H2 [boundary] <-> H2 [cytosol]. t_H2, no gene assigned.
- L-Lactate [boundary] <-> L-Lactate [cytosol]. t_L-Lactate, no gene assigned.
- Nitrite [boundary] <-> Nitrite [cytosol]. t_Nitrite, no gene assigned.
- Phosphate [boundary] <-> Phosphate [cytosol]. t_Phosphate, no gene assigned.
- Propionate [boundary] <-> Propionate [cytosol]. t_Propionate, no gene assigned.
- O2 [boundary] <-> O2 [cytosol]. t_O2, no gene assigned.
- D-Glucose [boundary] <-> D-Glucose [cytosol]. t_D-Glucose, no gene assigned.
- CO2 [boundary] <-> CO2 [cytosol]. t_CO2, no gene assigned.
- Acetate [boundary] <-> Acetate [cytosol]. t_Acetate, no gene assigned.
- Succinate [boundary] <-> Succinate [cytosol]. t_Succinate, no gene assigned.
- H2S [boundary] <-> H2S [cytosol]. t_H2S, no gene assigned.
- Fe2+ [boundary] <-> Fe2+ [cytosol]. t_Fe2, no gene assigned.
- fe3 [boundary] <-> fe3 [cytosol]. t_fe3, no gene assigned.
- Acetaldehyde [boundary] <-> Acetaldehyde [cytosol]. t_Acetaldehyde, no gene assigned.
- Adenosine [boundary] <-> Adenosine [cytosol]. t_Adenosine, no gene assigned.
- AMP [boundary] <-> AMP [cytosol]. t_AMP, no gene assigned.
- Amylotriose [boundary] <-> Amylotriose [cytosol]. t_Amylotriose, no gene assigned.
- BIOT [boundary] <-> BIOT [cytosol]. t_BIOT, no gene assigned.
- Choline [boundary] <-> Choline [cytosol]. t_Choline, no gene assigned.
- Cytidine [boundary] <-> Cytidine [cytosol]. t_Cytidine, no gene assigned.
- Cytosine [boundary] <-> Cytosine [cytosol]. t_Cytosine, no gene assigned.
- D-Alanine [boundary] <-> D-Alanine [cytosol]. t_DAlanine, no gene assigned.
- Deoxyadenosine [boundary] <-> Deoxyadenosine [cytosol]. t_Deoxyadenosine, no gene assigned.
- Deoxycytidine [boundary] <-> Deoxycytidine [cytosol]. t_Deoxycytidine, no gene assigned.
- Deoxyguanosine [boundary] <-> Deoxyguanosine [cytosol]. t_Deoxyguanosine, no gene assigned.
- Deoxyinosine [boundary] <-> Deoxyinosine [cytosol]. t_Deoxyinosine, no gene assigned.
- Deoxyuridine [boundary] <-> Deoxyuridine [cytosol]. t_Deoxyuridine, no gene assigned.
- D-Ribose [boundary] <-> D-Ribose [cytosol]. t_DRibose, no gene assigned.
- D-Serine [boundary] <-> D-Serine [cytosol]. t_DSerine, no gene assigned.
- Glycerol [boundary] <-> Glycerol [cytosol]. t_Glycerol, no gene assigned.
- GSH [boundary] <-> GSH [cytosol]. t_GSH, no gene assigned.
- Guanine [boundary] <-> Guanine [cytosol]. t_Guanine, no gene assigned.
- H2S2O3 [boundary] <-> H2S2O3 [cytosol]. t_H2S2O3, no gene assigned.
- Heme [boundary] <-> Heme [cytosol]. t_Heme, no gene assigned.
- Homocysteine [boundary] <-> Homocysteine [cytosol]. t_Homocysteine, no gene assigned.
- HYXN [boundary] <-> HYXN [cytosol]. t_HYXN, no gene assigned.
- Inosine [boundary] <-> Inosine [cytosol]. t_Inosine, no gene assigned.
- LACT [boundary] <-> LACT [cytosol]. t_LACT, no gene assigned.
- L-Alanine [boundary] <-> L-Alanine [cytosol]. t_LAlanine, no gene assigned.
- L-Arginine [boundary] <-> L-Arginine [cytosol]. t_LArginine, no gene assigned.
- L-Asparagine [boundary] <-> L-Asparagine [cytosol]. t_LAsparagine, no gene assigned.
- L-Aspartate [boundary] <-> L-Aspartate [cytosol]. t_LAspartate, no gene assigned.
- L-Cysteine [boundary] <-> L-Cysteine [cytosol]. t_LCysteine, no gene assigned.
- L-Glutamate [boundary] <-> L-Glutamate [cytosol]. t_LGlutamate, no gene assigned.
- L-Glutamine [boundary] <-> L-Glutamine [cytosol]. t_LGlutamine, no gene assigned.
- L-Histidine [boundary] <-> L-Histidine [cytosol]. t_LHistidine, no gene assigned.
- L-Inositol [boundary] <-> L-Inositol [cytosol]. t_LInositol, no gene assigned.
- L-Isoleucine [boundary] <-> L-Isoleucine [cytosol]. t_LIsoleucine, no gene assigned.
- L-Leucine [boundary] <-> L-Leucine [cytosol]. t_LLeucine, no gene assigned.
- L-Lysine [boundary] <-> L-Lysine [cytosol]. t_LLysine, no gene assigned.
- L-Methionine [boundary] <-> L-Methionine [cytosol]. t_LMethionine, no gene assigned.
- L-Phenylalanine [boundary] <-> L-Phenylalanine [cytosol]. t_LPhenylalanine, no gene assigned.
- L-Threonine [boundary] <-> L-Threonine [cytosol]. t_LThreonine, no gene assigned.
- L-Tryptophan [boundary] <-> L-Tryptophan [cytosol]. t_LTryptophan, no gene assigned.
- L-Tyrosine [boundary] <-> L-Tyrosine [cytosol]. t_LTyrosine, no gene assigned.
- L-Valine [boundary] <-> L-Valine [cytosol]. t_LValine, no gene assigned.
- Maltose [boundary] <-> Maltose [cytosol]. t_Maltose, no gene assigned.
- Niacin [boundary] <-> Niacin [cytosol]. t_Niacin, no gene assigned.
- Ornithine [boundary] <-> Ornithine [cytosol]. t_Ornithine, no gene assigned.
- PPi [boundary] <-> PPi [cytosol]. t_PPi, no gene assigned.
- Pyridoxol [boundary] <-> Pyridoxol [cytosol]. t_Pyridoxol, no gene assigned.
- XAN [boundary] <-> XAN [cytosol]. t_XAN, no gene assigned.
- 5'-Deoxyadenosine [boundary] <-> 5'-Deoxyadenosine [cytosol]. t_5Deoxyadenosine, no gene assigned.
- Acetoacetate [boundary] <-> Acetoacetate [cytosol]. t_Acetoacetate, no gene assigned.
- Calomide [boundary] <-> Calomide [cytosol]. t_Calomide, no gene assigned.
- Cbl [boundary] <-> Cbl [cytosol]. t_Cbl, no gene assigned.
- Citrate [boundary] <-> Citrate [cytosol]. t_Citrate, no gene assigned.
- Cys-Gly [boundary] <-> Cys-Gly [cytosol]. t_CysGly, no gene assigned.
- Glycine [boundary] <-> Glycine [cytosol]. t_Glycine, no gene assigned.
- Glycolaldehyde [boundary] <-> Glycolaldehyde [cytosol]. t_Glycolaldehyde, no gene assigned.
- L-Proline [boundary] <-> L-Proline [cytosol]. t_LProline, no gene assigned.
- Maltohexaose [boundary] <-> Maltohexaose [cytosol]. t_Maltohexaose, no gene assigned.
- Methanol [boundary] <-> Methanol [cytosol]. t_Methanol, no gene assigned.
- N-Acetyl-D-glucosamine [boundary] <-> N-Acetyl-D-glucosamine [cytosol]. t_NAcetylDglucosamine, no gene assigned.
- PM [boundary] <-> PM [cytosol]. t_PM, no gene assigned.
- Putrescine [boundary] <-> Putrescine [cytosol]. t_Putrescine, no gene assigned.
- Pyridoxal [boundary] <-> Pyridoxal [cytosol]. t_Pyridoxal, no gene assigned.
- Riboflavin [boundary] <-> Riboflavin [cytosol]. t_Riboflavin, no gene assigned.
- Salicin [boundary] <-> Salicin [cytosol]. t_Salicin, no gene assigned.
- Sorbitol [boundary] <-> Sorbitol [cytosol]. t_Sorbitol, no gene assigned.
- Spermidine [boundary] <-> Spermidine [cytosol]. t_Spermidine, no gene assigned.
- Sucrose [boundary] <-> Sucrose [cytosol]. t_Sucrose, no gene assigned.
- Thiamin [boundary] <-> Thiamin [cytosol]. t_Thiamin, no gene assigned.
- Thymidine [boundary] <-> Thymidine [cytosol]. t_Thymidine, no gene assigned.
- Thyminose [boundary] <-> Thyminose [cytosol]. t_Thyminose, no gene assigned.
- TRHL [boundary] <-> TRHL [cytosol]. t_TRHL, no gene assigned.
- Uracil [boundary] <-> Uracil [cytosol]. t_Uracil, no gene assigned.
- Uridine [boundary] <-> Uridine [cytosol]. t_Uridine, no gene assigned.
- Ursin [boundary] <-> Ursin [cytosol]. t_Ursin, no gene assigned.
- Mn2+ [boundary] <-> Mn2+ [cytosol]. t_Mn2+, no gene assigned.
- Formaldehyde [boundary] <-> Formaldehyde [cytosol]. t_Formaldehyde, no gene assigned.
- Fumarate [boundary] <-> Fumarate [cytosol]. t_Fumarate, no gene assigned.
- Oxidized glutathione [boundary] <-> Oxidized glutathione [cytosol]. t_Oxidized glutathione, no gene assigned.
- Adenine [boundary] <-> Adenine [cytosol]. t_Adenine, no gene assigned.
- Nicotinamide [boundary] <-> Nicotinamide [cytosol]. t_Nicotinamide, no gene assigned.
- Co2+ [boundary] <-> Co2+ [cytosol]. t_Co2+, no gene assigned.
- D-Glutamate [boundary] <-> D-Glutamate [cytosol]. t_D-Glutamate, no gene assigned.
- Chorismate [boundary] <-> Chorismate [cytosol]. t_Chorismate, no gene assigned.
- Folate [boundary] <-> Folate [cytosol]. t_Folate, no gene assigned.
- N-Acetyl-D-mannosamine [boundary] <-> N-Acetyl-D-mannosamine [cytosol]. t_N-Acetyl-D-mannosamine, no gene assigned.
- Siroheme [boundary] <-> Siroheme [cytosol]. t_Siroheme, no gene assigned.
- Menaquinone 7 [boundary] <-> Menaquinone 7 [cytosol]. t_Menaquinone 7, no gene assigned.
- NADH [cytosol] + 5 H+ [cytosol] + Menaquinone 7 [cytosol] -> NAD [cytosol] + mql7 [cytosol] + 4 H+ [extracellularC]. NADH dehydrogenase (menaquinone-7 & 4 protons) (EC 1.6.5.3), no gene assigned.
- NADH [cytosol] + 3 H+ [cytosol] + Menaquinone 7 [cytosol] -> NAD [cytosol] + mql7 [cytosol] + 2 H+ [extracellularC]. NADH dehydrogenase (Menaquinone 7 & 2 protons), no gene assigned.
- 2-Demethylmenaquinone 8 [boundary] <-> 2-Demethylmenaquinone 8 [cytosol]. t_2-Demethylmenaquinone 8, no gene assigned.
- NADH [cytosol] + 2-Demethylmenaquinone 8 [cytosol] + H+ [extracellularC] -> NAD [cytosol] + 2-Demethylmenaquinol 8 [cytosol]. NADH dehydrogenase (demethylmenaquinone-8 & 3 protons) (periplasm) (EC 1.6.5.3), no gene assigned.
- NADH [cytosol] + 3.8 H+ [cytosol] + 2-Demethylmenaquinone 8 [cytosol] -> NAD [cytosol] + 2-Demethylmenaquinol 8 [cytosol] + 2.8 H+ [extracellularC]. NADH dehydrogenase (demethylmenaquinone-8 & 2.8 protons) (EC 1.6.5.3), no gene assigned.
- Menaquinone 8 [boundary] <-> Menaquinone 8 [cytosol]. t_Menaquinone 8, no gene assigned.
- NADH [cytosol] + 4 H+ [cytosol] + Menaquinone 8 [cytosol] -> NAD [cytosol] + Menaquinol 8 [cytosol] + 3 H+ [extracellularC]. NADH dehydrogenase (menaquinone-8 & 3 protons) (periplasm) (EC 1.6.5.3), no gene assigned.
- NADH [cytosol] + 3 H+ [cytosol] + Menaquinone 8 [cytosol] -> NAD [cytosol] + Menaquinol 8 [cytosol] + 2 H+ [extracellularC]. NADH dehydrogenase (menaquinone-8 & 2 protons) (EC 1.6.5.3), no gene assigned.
- Ubiquinone-8 [boundary] <-> Ubiquinone-8 [cytosol]. t_Ubiquinone-8, no gene assigned.
- 2-Oxobutyrate [boundary] <-> 2-Oxobutyrate [cytosol]. t_2-Oxobutyrate, no gene assigned.
- 3MOP [boundary] <-> 3MOP [cytosol]. t_3MOP, no gene assigned.
- ABEE [boundary] <-> ABEE [cytosol]. t_ABEE, no gene assigned.
- Neu5Ac [boundary] <-> Neu5Ac [cytosol]. t_Neu5Ac, no gene assigned.
- Glycerol-3-phosphate [boundary] <-> Glycerol-3-phosphate [cytosol]. t_Glycerol-3-phosphate, no gene assigned.
- H+ [boundary] <-> H+ [cytosol]. t_H+, no gene assigned.
- Nicotinamide ribonucleotide [boundary] <-> Nicotinamide ribonucleotide [cytosol]. t_Nicotinamide ribonucleotide, no gene assigned.
- PAN [boundary] <-> PAN [cytosol]. t_PAN, no gene assigned.
- Pyridoxal phosphate [boundary] <-> Pyridoxal phosphate [cytosol]. t_Pyridoxal phosphate, no gene assigned.
- Zn2+ [boundary] <-> Zn2+ [cytosol]. t_Zn2+, no gene assigned.
- 1,2-Diacyl-sn-glycerol dioctadecanoyl [boundary] <-> 1,2-Diacyl-sn-glycerol dioctadecanoyl [cytosol]. t_1,2-Diacyl-sn-glycerol dioctadecanoyl, no gene assigned.
- meso-2,6-Diaminopimelate [boundary] <-> meso-2,6-Diaminopimelate [cytosol]. t_meso-2,6-Diaminopimelate, no gene assigned.
- L-Serine [boundary] <-> L-Serine [cytosol]. t_L-Serine, no gene assigned.
- D-Fructose [boundary] <-> D-Fructose [cytosol]. t_D-Fructose, no gene assigned.
- D-Mannose [boundary] <-> D-Mannose [cytosol]. t_D-Mannose, no gene assigned.
- D-Mannitol [boundary] <-> D-Mannitol [cytosol]. t_D-Mannitol, no gene assigned.
- beta D-Galactose [boundary] <-> beta D-Galactose [cytosol]. t_beta D-Galactose, no gene assigned.
- L-Fucose [boundary] <-> L-Fucose [cytosol]. t_L-Fucose, no gene assigned.
- Starch [boundary] <-> Starch [cytosol]. t_Starch, no gene assigned.
- octanoate [boundary] <-> octanoate [cytosol]. t_octanoate, no gene assigned.
- Melibiose [boundary] <-> Melibiose [cytosol]. t_Melibiose, no gene assigned.
- Amylose [boundary] <-> Amylose [cytosol]. t_Amylose, no gene assigned.
- Melitose [boundary] <-> Melitose [cytosol]. t_Raffinose_Melitose, no gene assigned.
- Isovaleric acid [boundary] <-> Isovaleric acid [cytosol]. t_Isovaleric_acid, no gene assigned.
- H2O2 [boundary] <-> H2O2 [cytosol]. t_H2O2, no gene assigned.
- NADH [cytosol] + 4 H+ [cytosol] + Ubiquinone-8 [cytosol] -> NAD [cytosol] + Ubiquinol-8 [cytosol] + 3 H+ [extracellularC]. NADH dehydrogenase (ubiquinone-8 & 3 protons) (periplasm) (EC 1.6.5.3), no gene assigned.
- QH2 [cytosol] -> Q [cytosol] + 2 H+ [extracellularC]. NADH:ubiquinone oxidoreductase (EC 1.6.5.3, 1.6.99.3), no gene assigned.
- NADH [cytosol] + 5 H+ [cytosol] + Ubiquinone-8 [cytosol] -> NAD [cytosol] + Ubiquinol-8 [cytosol] + 4 H+ [extracellularC]. NADH dehydrogenase (ubiquinone-8 & 4 protons) (EC 1.6.5.3), no gene assigned.
- NADH [cytosol] + 5 H+ [cytosol] + methylmenaquinone 7 [cytosol] -> NAD [cytosol] + methymenaquinol 7 [cytosol] + 4 H+ [extracellularC]. NADH dehydrogenase (methylmenaquinone-7 & 4 protons) (EC 1.6.5.3), no gene assigned.
- NADH [cytosol] + 4.5 H+ [cytosol] + Ubiquinone-8 [cytosol] -> NAD [cytosol] + Ubiquinol-8 [cytosol] + 3.5 H+ [extracellularC]. NADH dehydrogenase (ubiquinone-8 & 3.5 protons) (EC 1.6.5.3), no gene assigned.
- Sulfite [boundary] <-> Sulfite [cytosol]. t_Sulfite, no gene assigned.

Subsystem: Transport